Glutamate metabolism in an organism or community that the file does not name
Subsystem of SRR9220337.asm1 (Gibbons-Lab/2021_microbiome_course_data), a genome-scale metabolic model of an organism or community that the file does not name. It holds 9 reactions and 21 genes.
The model file names no subsystems; reactions are grouped by the subsystem or pathway that their identifiers have in BiGG, VMH, KEGG or MetaCyc, so a group may be only a fragment of its pathway.

- L-Glutamine + H2O → L-Glutamate + Ammonium in the periplasm. Glutaminase (EC 1.4.1.13, 1.4.7.1, 3.5.1.2, 3.5.1.38, 4.3.3.6, 6.3.4.2, 6.3.5.2, 6.3.5.4, 6.3.5.5), encoded by k141_630_11 or k141_669_6.
- N-Acetyl-D-glucosamine 1-phosphate + H+ + UTP ⇌ Diphosphate + UDP-N-acetyl-D-galactosamine in the cytosol. UDP N acetylglucosamine diphosphorylase (EC 2.7.7.23), encoded by k141_689_26.
- ATP + L-Glutamate + Ammonium → ADP + L-Glutamine + H+ + Phosphate in the cytosol. Glutamine synthetase (EC 6.3.1.2), encoded by k141_338_127 or k141_588_3.
- L-Glutamine + H2O → L-Glutamate + Ammonium in the cytosol. Glutaminase (EC 1.4.1.13, 1.4.7.1, 3.5.1.2, 3.5.1.38, 4.3.3.6, 6.3.4.2, 6.3.5.2, 6.3.5.4, 6.3.5.5), encoded by k141_113_98 or k141_232_81 or k141_416_20 or k141_466_326 or k141_578_113 or k141_624_17 or k141_624_18 or k141_630_11.
- L-Glutamate + H+ → 4-Aminobutanoate + CO2 in the cytosol. Glutamate Decarboxylase (EC 4.1.1.15), encoded by k141_630_28 or k141_9_1.
- L-Glutamate + H2O + NAD+ ⇌ 2-Oxoglutarate + H+ + NADH + Ammonium in the cytosol. Glutamate dehydrogenase  NAD (EC 1.4.1.2, 1.4.1.3, 1.4.1.4), encoded by k141_685_66.
- L-Glutamate + H2O + NADP+ ⇌ 2-Oxoglutarate + H+ + NADPH + Ammonium in the cytosol. Glutamate dehydrogenase (NADP) (EC 1.4.1.13, 1.4.1.3, 1.4.1.4), encoded by k141_685_66 or (k141_289_55 and k141_289_56).
- 2-Oxoglutarate + L-Glutamine + H+ + NADH → 2 L-Glutamate + NAD+ in the cytosol. Glutamate synthase  NADH2 (EC 1.4.1.14), encoded by k141_289_56 or k141_466_326 or k141_795_2 or (k141_289_55 and k141_289_56) or (k141_103_28 and k141_289_56 and k141_518_49).
- 2-Oxoglutarate + L-Glutamine + H+ + NADPH → 2 L-Glutamate + NADP+ in the cytosol. Glutamate synthase (NADPH) (EC 1.4.1.13), encoded by k141_289_55 or k141_289_56 or k141_466_326 or k141_795_2 or (k141_289_55 and k141_289_56) or (k141_289_56 and k141_687_15).